YL27 (AGStecher/OMM12-Resource): ethylmalonyl-CoA pathway
Organism: an organism or community that the file does not name
10 reactions and 1 gene.

- L-methylmalonyl-CoA ⇌ D-methylmalonyl-CoA in the cytosol. Methylmalonyl-CoA epimerase (EC 5.1.99.1), no gene assigned. KEGG R02765; MetaNetX MNXR101657.
- NADP + (R)-3-Hydroxyacyl-CoA ⇌ H+ + NADPH + 3-Oxoacyl-CoA in the cytosol. (3R)-3-Hydroxyacyl-CoA:NADP+ oxidoreductase (EC 1.1.1.36), encoded by QQR08847_1. KEGG R01779; MetaNetX MNXR107165.
- NAD + M_3_Hydroxybutyryl_CoA ⇌ 2 H+ + NADH + Acetoacetyl-CoA in the cytosol. 3_Hydroxybutyryl_CoA_reductase (EC 1.1.1.36), encoded by QQR08847_1.
- H+ + NADPH + Acetoacetyl-CoA → NADP + (R)-3-Hydroxybutanoyl-CoA in the cytosol. (R)-3-Hydroxybutanoyl-CoA:NADP+ oxidoreductase (EC 1.1.1.36), encoded by QQR08847_1. KEGG R01977; MetaNetX MNXR107256.
- 2 H+ + NADPH + Acetoacetyl-CoA → NADP + 3-Hydroxybutanoyl-CoA in the cytosol. (S)-3-Hydroxybutanoyl-CoA:NADP+ oxidoreductase (EC 1.1.1.36), encoded by QQR08847_1. KEGG R05576; MetaNetX MNXR109694.
- H+ + NADPH + 3-Oxodecanoyl-CoA ⇌ NADP + (R)-Hydroxydecanoyl-CoA in the cytosol. (3R)-3-Hydroxyacyl-CoA:NADP+ oxidoreductase (EC 1.1.1.36), encoded by QQR08847_1.
- H+ + NADPH + 3-Oxododecanoyl-CoA ⇌ NADP + (R)-3-Hydroxydodecanoyl-CoA in the cytosol. (R)-Hydroxyacyl-CoA:NADP oxidoreductase (EC 1.1.1.36), encoded by QQR08847_1.
- H+ + NADPH + 3-Oxotetradecanoyl-CoA ⇌ NADP + (R)-3-hydroxytetradecanoyl-coa in the cytosol. (3R)-3-Hydroxyacyl-CoA:NADP+ oxidoreductase (EC 1.1.1.36), encoded by QQR08847_1.
- H+ + NADPH + 3-Oxohexanoyl-CoA ⇌ NADP + (R)-Hydroxyhexanoyl-CoA in the cytosol. (3R)-3-Hydroxyacyl-CoA:NADP+ oxidoreductase (EC 1.1.1.36), encoded by QQR08847_1.
- H+ + NADPH + 3-Oxooctanoyl-CoA ⇌ NADP + (R)-Hydroxyoctanoyl-CoA in the cytosol. (3R)-3-Hydroxyacyl-CoA:NADP+ oxidoreductase (EC 1.1.1.36), encoded by QQR08847_1.